One subsystem of 1262700.0 (lanl/friendlyNets), a genome-scale metabolic model of Anaerotruncus sp. CAG:528: 13 reactions and 7 genes.
The model file names no subsystems; reactions are grouped by the subsystem or pathway that their identifiers have in BiGG, VMH, KEGG or MetaCyc, so a group may be only a fragment of its pathway.

1. L-aspartate-4-semialdehyde hydro-lyase [adding pyruvate and cyclizing; (2S,4S)-4-hydroxy-2,3,4,5-tetrahydrodipicolinate-forming], EC 4.3.3.7
   Pyruvate + L-Aspartate4-semialdehyde <=> (2S,4S)-4-Hydroxy-2,3,4,5-tetrahydrodipicolinate + H2O + H+  (cytosol)
   Genes: CDA12574.1

2. 2,3,4,5-tetrahydrodipicolinate:NADP+ 4-oxidoreductase
   H2O + NADP + tetrahydrodipicolinate <=> NADPH + H+ + (2S,4S)-4-Hydroxy-2,3,4,5-tetrahydrodipicolinate  (cytosol)
   Genes: CDA12573.1

3. 2,3,4,5-tetrahydrodipicolinate:NAD+ 4-oxidoreductase, EC 1.17.1.8
   H2O + NAD + tetrahydrodipicolinate <=> NADH + H+ + (2S,4S)-4-Hydroxy-2,3,4,5-tetrahydrodipicolinate  (cytosol)
   Genes: CDA12573.1

4. rxn03012, EC 3.5.99.-
   L-2-Amino-6-oxopimelate => H2O + H+ + tetrahydrodipicolinate  (cytosol)

5. 2,3,4,5-Tetrahydrodipicolinate:NADP+ oxidoreductase, EC 1.3.1.26
   NADP + tetrahydrodipicolinate <=> NADPH + H+ + Dihydrodipicolinate  (cytosol)
   Genes: CDA12573.1

6. Acetyl-CoA:L-2,3,4,5-tetrahydrodipicolinate N2-acetyltransferase, EC 2.3.1.89
   H2O + Acetyl-CoA + tetrahydrodipicolinate => CoA + L-2-Acetamido-6-oxopimelate  (cytosol)

7. Acetyl-L,L-diaminopimelate aminotransferase, EC 2.6.1.-
   L-2-Acetamido-6-oxopimelate + L-Glutamate => N-acetyl-LL-2,6-diaminopimelate + 2-Oxoglutarate  (cytosol)

8. LL-2,6-diaminoheptanedioate:2-oxoglutarate aminotransferase, EC 2.6.1.83
   2-Oxoglutarate + LL-2,6-Diaminopimelate => tetrahydrodipicolinate + H2O + L-Glutamate + H+  (cytosol)
   Genes: CDA13188.1

9. N6-Acetyl-LL-2,6-diaminoheptanedioate amidohydrolase, EC 3.5.1.47
   H2O + N-acetyl-LL-2,6-diaminopimelate => Acetate + LL-2,6-Diaminopimelate  (cytosol)

10. LL-2,6-Diaminoheptanedioate 2-epimerase, EC 5.1.1.7
   LL-2,6-Diaminopimelate <=> meso-2,6-Diaminopimelate  (cytosol)
   Genes: CDA13189.1

11. UDP-N-acetylmuramoyl-L-alanyl-D-glutamate:(L)-meso-2,6-diaminoheptanedioate gamma-ligase (ADP-forming), EC 6.3.2.13
   UDP-N-acetylmuramoyl-L-alanyl-D-glutamate + ATP + meso-2,6-Diaminopimelate => UDP-N-acetylmuramoyl-L-alanyl-D-gamma-glutamyl-meso-2-6-diaminopimelate + ADP + Phosphate + H+  (cytosol)
   Genes: CDA12195.1

12. UDP-N-acetylmuramoyl-L-alanyl-D-glutamyl-meso-2,6-diaminoheptanedioate:D-alanyl-D-alanine ligase(ADP-forming), EC 6.3.2.10, 6.3.2.15
   ATP + Ala-Ala + UDP-N-acetylmuramoyl-L-alanyl-D-gamma-glutamyl-meso-2-6-diaminopimelate => ADP + Phosphate + H+ + UDP-N-acetylmuramoyl-L-alanyl-D-glutamyl-6-carboxy-L-lysyl-D-alanyl- D-alanine  (cytosol)
   Genes: CDA11984.1

13. meso-2,6-diaminoheptanedioate carboxy-lyase (L-lysine-forming), EC 4.1.1.20
   H+ + meso-2,6-Diaminopimelate => CO2 + L-Lysine  (cytosol)
   Genes: CDA12606.1

Subsystem: Lysine biosynthesis